One subsystem of The Consensus Genome-Scale Metabolic Model of Yeast (hongzhonglu/digital_cell_course), a genome-scale metabolic model of Saccharomyces cerevisiae S288C: 9 reactions and 8 genes.

reaction | equation | compartment | EC | gene rule | PMID
N-acteylglutamate synthase | acetyl-CoA + L-glutamate <=> CoA + H+ + N-acetyl-L-glutamate | mitochondrion | 2.3.1.1, 2.3.1.35 | ARG2 or ARG7 | -
acetylglutamate kinase | ATP + N-acetyl-L-glutamate => ADP + N-acetyl-L-gamma-glutamyl phosphate | mitochondrion | 1.2.1.38, 2.7.2.8 | ARG56 | -
N-acetyl-g-glutamyl-phosphate reductase | H+ + N-acetyl-L-gamma-glutamyl phosphate + NADPH => 2-acetamido-5-oxopentanoate + NADP(+) + phosphate | mitochondrion | 1.2.1.38, 2.7.2.8 | ARG56 | -
acteylornithine transaminase | 2-acetamido-5-oxopentanoate + L-glutamate => 2-oxoglutarate + N(2)-acetyl-L-ornithine | mitochondrion | 2.6.1.11 | ARG8 | -
ornithine transacetylase | L-glutamate + N(2)-acetyl-L-ornithine => N-acetyl-L-glutamate + ornithine | mitochondrion | 2.3.1.1, 2.3.1.35 | ARG7 | -
arginase | H2O + L-arginine => ornithine + urea | cytoplasm | 3.5.3.1 | CAR1 | -
ornithine carbamoyltransferase | carbamoyl phosphate + ornithine => H+ + L-citrulline + phosphate | cytoplasm | 2.1.3.3 | ARG3 | -
argininosuccinate synthase | ATP + L-aspartate + L-citrulline <=> (N(omega)-L-arginino)succinic acid + AMP + diphosphate + H+ | cytoplasm | 6.3.4.5 | ARG1 | 35347
argininosuccinate lyase | (N(omega)-L-arginino)succinic acid <=> fumarate + L-arginine | cytoplasm | 4.3.2.1 | ARG4 | -

Genes: ARG56, ARG8, CAR1, ARG4, ARG1, ARG2, ARG7, ARG3

Subsystem: Arginine biosynthesis